One subsystem of Path2Models BMID000000142203, a genome-scale metabolic model of Bacillus thuringiensis HD-771: 26 reactions and 35 genes.
The model assigns no subsystems; reactions are grouped by the KEGG pathway of their KEGG reaction, so a group may be only a fragment of its pathway. Arrows are two-way because the pipeline did not curate directions.

reaction | equation | compartment | EC | gene rule | PMID
selenophosphate:L-seryl-tRNASec selenium transferase | H(+) + phosphate + L-selenocysteinyl-tRNA(Sec) ⇌ selenophosphate + L-seryl-tRNA(Sec) | intracellular | 2.9.1.1 | BTG_24565 | -
L-serine:tRNASec ligase (AMP-forming) | H(+) + ATP + L-serine + tRNA(Sec) ⇌ diphosphate(3-) + AMP + L-seryl-tRNA(Sec) | intracellular | 6.1.1.11 | BTG_20820 | -
L-Isoleucine:tRNA(Ile) ligase (AMP-forming) | H(+) + diphosphate(3-) + AMP + L-isoleucyl-tRNA(Ile) ⇌ L-isoleucine zwitterion + ATP + tRNA(Ile) | intracellular | 6.1.1.5 | BTG_09060 or BTG_30295 | -
L-Asparagine:tRNA(Asn) ligase (AMP-forming) | H(+) + diphosphate(3-) + AMP + Asn-tRNA(Asn) ⇌ L-asparagine zwitterion + ATP + tRNA(Asn) | intracellular | 6.1.1.22 | BTG_26075 | -
L-Aspartate:tRNAAsp ligase (AMP-forming) | ATP + L-aspartate(1-) + tRNA(Asn) ⇌ diphosphate(3-) + AMP + L-aspartyl-tRNA(Asn) | intracellular | 6.1.1.-, 6.1.1.23 | BTG_09045 | -
L-Aspartate:tRNA(Asp) ligase (AMP-forming) | ATP + L-aspartate(1-) + tRNA(Asp) ⇌ diphosphate(3-) + AMP + L-aspartyl-tRNA(Asn) | intracellular | 6.1.1.12, 6.1.1.23 | BTG_27060 or BTG_09045 | -
Asp-tRNA(Asn):L-glutamine amido-ligase (ADP-forming) | H2O + ATP + L-glutamine zwitterion + L-aspartyl-tRNA(Asn) ⇌ 2 H(+) + ADP + L-glutamate + Asn-tRNA(Asn) + phosphate | intracellular | 6.3.5.6 | BTG_19335 or BTG_19340 or BTG_19345 | -
Glu-tRNA(Gln):L-glutamine amido-ligase(ADP-forming) | H2O + ATP + L-glutamine zwitterion + L-glutamyl-tRNA(Glu) ⇌ 2 H(+) + ADP + L-glutamate + Gln-tRNA(Gln) + phosphate | intracellular | 6.3.5.7 | BTG_19335 or BTG_19340 or BTG_19345 | -
L-Glutamate:tRNA(Gln) ligase (AMP-forming) | H(+) + ATP + tRNA(Gln) + L-glutamate ⇌ diphosphate(3-) + AMP + L-glutamyl-tRNA(Glu) | intracellular | 6.1.1.24 | BTG_20470 | -
L-glutamate:tRNA(Glu) ligase (AMP-forming) | ATP + L-glutamate + tRNA(Glu) ⇌ diphosphate(3-) + AMP + L-glutamyl-tRNA(Glu) | intracellular | 6.1.1.17, 6.1.1.24 | BTG_20470 | -
L-Histidine:tRNA(His) ligase (AMP-forming) | H(+) + diphosphate(3-) + AMP + L-histidyl-tRNA(His) ⇌ L-histidine zwitterion + ATP + tRNA(His) | intracellular | 6.1.1.21 | BTG_02885 or BTG_27055 | -
L-Phenylalanine:tRNA(Ala) ligase (AMP-forming) | H(+) + diphosphate(3-) + AMP + L-phenylalanyl-tRNA(Phe) ⇌ ATP + tRNA(Phe) + L-phenylalanine | intracellular | 6.1.1.20 | BTG_26065 or BTG_26070 | -
L-Arginine:tRNA(Arg) ligase (AMP-forming) | 2 H(+) + diphosphate(3-) + AMP + Arg-tRNA(Arg) ⇌ ATP + L-argininium(1+) + tRNA(Arg) | intracellular | 6.1.1.19 | BTG_09080 or BTG_21565 | -
L-Cysteine:tRNA(Cys) ligase (AMP-forming) | H(+) + ATP + L-cysteine zwitterion + tRNA(Cys) ⇌ diphosphate(3-) + AMP + L-cysteinyl-tRNA(Cys) | intracellular | 6.1.1.16 | BTG_20460 | -
glycine:tRNA(Gly) ligase (AMP-forming) | H(+) + diphosphate(3-) + AMP + glycyl-tRNA(Gly) ⇌ glycine + ATP + tRNA(Gly) | intracellular | 6.1.1.14 | BTG_24310 | -
L-Serine:tRNA(Ser) ligase (AMP-forming) | H(+) + diphosphate(3-) + AMP + L-seryl-tRNA(Ser) ⇌ ATP + L-serine + tRNA(Ser) | intracellular | 6.1.1.11 | BTG_20820 | -
L-Methionine:tRNAMet ligase (AMP-forming) | H(+) + diphosphate(3-) + AMP + Met-tRNA(Met) ⇌ ATP + L-methionine zwitterion + tRNA(Met) | intracellular | 6.1.1.10 | BTG_20715 or BTG_23425 | -
L-Valine:tRNAVal ligase (AMP-forming) | H(+) + diphosphate(3-) + AMP + L-valyl-tRNA(Val) ⇌ L-valine zwitterion + ATP + tRNA(Val) | intracellular | 6.1.1.9 | BTG_26520 | -
L-Alanine:tRNA(Ala) ligase (AMP-forming) | H(+) + diphosphate(3-) + AMP + Ala-tRNA(Ala) ⇌ ATP + L-alanine zwitterion + tRNA(Ala) | intracellular | 6.1.1.7 | BTG_27130 | -
L-Lysine:tRNALys ligase (AMP-forming) | H(+) + ATP + L-lysinium(1+) + MNXM95609 ⇌ diphosphate(3-) + AMP + L-lysyl-tRNA(Lys) | intracellular | 6.1.1.6 | BTG_06760 or BTG_20520 | -
L-Leucine:tRNA(Leu) ligase (AMP-forming) | H(+) + diphosphate(3-) + AMP + Leu-tRNA(Leu) ⇌ L-leucine zwitterion + ATP + tRNA(Leu) | intracellular | 6.1.1.4 | BTG_25160 | -
L-Threonine:tRNA(Thr) ligase (AMP-forming) | H(+) + diphosphate(3-) + AMP + L-threonyl-tRNA(Thr) ⇌ L-threonine zwitterion + ATP + tRNA(Thr) | intracellular | 6.1.1.3 | BTG_08230 or BTG_25995 | -
L-Tryptophan -tRNA(Trp) ligase (AMP-forming) | H(+) + diphosphate(3-) + AMP + L-tryptophyl-tRNA(Trp) ⇌ ATP + tRNA(Trp) + L-tryptophan zwitterion | intracellular | 6.1.1.2 | BTG_02745 or BTG_14860 | -
L-Tyrosine:tRNA(Tyr) ligase (AMP-forming) | H(+) + diphosphate(3-) + AMP + L-tyrosyl-tRNA(Tyr) ⇌ ATP + L-tyrosine zwitterion + tRNA(Tyr) | intracellular | 6.1.1.1 | BTG_23255 or BTG_25560 | -
L-proline:tRNA(Pro) ligase (AMP-forming) | H(+) + diphosphate(3-) + AMP + L-prolyl-tRNA(Pro) ⇌ L-proline + ATP + tRNA(Pro) | intracellular | 6.1.1.15 | BTG_00155 or BTG_18885 | -
10-Formyltetrahydrofolate:L-methionyl-tRNA N-formyltransferase | (6S)-5,6,7,8-tetrahydrofolate + N-formylmethionyl-tRNA(fMet) ⇌ 10-formyltetrahydrofolate(2-) + Met-tRNA(Met) | intracellular | 2.1.2.9 | BTG_30450 | -

Genes: BTG_24565, BTG_30450, BTG_09060, BTG_30295, BTG_26075, BTG_02885, BTG_27055, BTG_26065, BTG_26070, BTG_09080, BTG_21565, BTG_20460, BTG_24310, BTG_27060, BTG_09045, BTG_20820, BTG_20715, BTG_23425, BTG_26520, BTG_27130, BTG_06760, BTG_20520, BTG_25160, BTG_08230, BTG_25995, BTG_02745, BTG_14860, BTG_23255, BTG_25560, BTG_00155, BTG_18885, BTG_19335, BTG_19340, BTG_19345, BTG_20470

Subsystem: Aminoacyl-tRNA biosynthesis